Mergem of CHO translated to metanetx (mergem v1.1.0) (natJimenez/eukaryo_methods): NAD salvage pathway V (PNC V cycle)
Organism: an organism or community that the file does not name
5 reactions and 8 genes.

1. RXN-15025 (MNXR119084)
   a [histone]-N6-acetyl-L-lysine + NAD+ + H2O -> a [histone]-L-lysine + 2''-O-acetyl-ADP-ribose + nicotinamide  (cytosol)

2. NICOTINAMID-RXN (MNXR101977)
   nicotinamide + H2O -> ammonium + nicotinate  (cytosol)

3. nicotinate phosphoribosyltransferase (MNXR101909)
   nicotinate + 5-phospho-α-D-ribose 1-diphosphate + ATP + H2O -> β-nicotinate D-ribonucleotide + diphosphate + ADP + phosphate  (cytosol)
   Genes: gp_EGW__ONE____ONE____SEVEN____ZERO____ZERO______FOUR____SIX______ONE__

4. nicotinate-nucleotide adenylyltransferase (MNXR188513)
   β-nicotinate D-ribonucleotide + ATP + H+ -> nicotinate adenine dinucleotide + diphosphate  (cytosol)
   Genes: gp_EGW__ZERO____ZERO____FOUR____SIX____EIGHT______FOUR____SIX______ONE__ or gp_EGW__ZERO____EIGHT____SEVEN____ZERO____FOUR______FOUR____SIX______ONE__ or gp_EGW__ZERO____ZERO____FOUR____SIX____NINE______FOUR____SIX______ONE__ or gp_EGW__ZERO____ZERO____FOUR____THREE____ZERO______FOUR____SIX______ONE__ or gp_EGV__NINE____NINE____SEVEN____THREE____EIGHT______FOUR____SIX______ONE__ or gp_EGW__ZERO____SIX____FIVE____TWO____NINE______FOUR____SIX______ONE__

5. glutamine-dependent NAD(+) synthetase (MNXR97678)
   ATP + nicotinate adenine dinucleotide + L-glutamine + H2O -> H+ + L-glutamate + AMP + diphosphate + NAD+  (cytosol)
   Genes: gp_EGW__ZERO____ONE____NINE____TWO____SIX______FOUR____SIX______ONE__

Genes: gp_EGW__ONE____ONE____SEVEN____ZERO____ZERO______FOUR____SIX______ONE__, gp_EGW__ZERO____ZERO____FOUR____SIX____EIGHT______FOUR____SIX______ONE__, gp_EGW__ZERO____EIGHT____SEVEN____ZERO____FOUR______FOUR____SIX______ONE__, gp_EGW__ZERO____ZERO____FOUR____SIX____NINE______FOUR____SIX______ONE__, gp_EGW__ZERO____ZERO____FOUR____THREE____ZERO______FOUR____SIX______ONE__, gp_EGV__NINE____NINE____SEVEN____THREE____EIGHT______FOUR____SIX______ONE__, gp_EGW__ZERO____SIX____FIVE____TWO____NINE______FOUR____SIX______ONE__, gp_EGW__ZERO____ONE____NINE____TWO____SIX______FOUR____SIX______ONE__